Butanoate metabolism in Enterococcus faecalis TX0855
Subsystem of AGORA2 Enterococcus faecalis TX0855, a genome-scale metabolic model of Enterococcus faecalis TX0855, version 2.01. It holds 4 reactions and 5 genes.

1. acetolactate decarboxylase (ACLDC), EC 4.1.1.5
   (S)-2-Acetolactate + H+ => (R)-Acetoin + CO2  (cytosol)
   Genes: HMPREF9514_RS14510 or WP_002371298.1
   MetaNetX MNXR79588

2. acetoin dehydrogenase complex (ACTNDH), EC 2.3.1.190
   (R)-Acetoin + CoA + NAD+ <=> Acetaldehyde + Acetyl-CoA + H+ + NADH  (cytosol)
   MetaNetX MNXR9077

3. Butyrate kinase, reversible (BUTKr), EC 2.7.2.7
   ATP + Butyrate <=> ADP + Butanoyl phosphate  (cytosol)
   Genes: WP_002371104.1 or HMPREF9514_RS12705
   MetaNetX MNXR6040

4. succinate-semialdehyde dehydrogenase (NAD), reversible (SSALxr), EC 1.2.1.16, 1.2.1.24
   H2O + NAD+ + Succinic semialdehyde <=> 2 H+ + NADH + Succinate  (cytosol)
   Genes: WP_002370405.1
   MetaNetX MNXR4909